carve_Btheta (inestm28/BioinformaticsDissertation2022): Glutamate metabolism
Organism: an organism or community that the file does not name
9 reactions and 11 genes.
The model file names no subsystems; reactions are grouped by the subsystem or pathway that their identifiers have in BiGG, VMH, KEGG or MetaCyc, so a group may be only a fragment of its pathway.

- L-Glutamine + H2O -> L-Glutamate + Ammonium in the periplasm. Glutaminase (EC 1.4.1.13, 1.4.7.1, 3.5.1.2, 3.5.1.38, 4.3.3.6, 6.3.4.2, 6.3.5.2, 6.3.5.4, 6.3.5.5), encoded by WP_008762008.1 or WP_008765045.1.
- N-Acetyl-D-glucosamine 1-phosphate + H+ + UTP <-> Diphosphate + UDP-N-acetyl-D-galactosamine in the cytosol. UDP N acetylglucosamine diphosphorylase (EC 2.7.7.23), no gene assigned.
- ATP + L-Glutamate + Ammonium -> ADP + L-Glutamine + H+ + Phosphate in the cytosol. Glutamine synthetase (EC 6.3.1.2), encoded by WP_008765644.1.
- L-Glutamine + H2O -> L-Glutamate + Ammonium in the cytosol. Glutaminase (EC 1.4.1.13, 1.4.7.1, 3.5.1.2, 3.5.1.38, 4.3.3.6, 6.3.4.2, 6.3.5.2, 6.3.5.4, 6.3.5.5), encoded by WP_008764459.1 or WP_008765205.1 or WP_008765632.1.
- L-Glutamate + H+ -> 4-Aminobutanoate + CO2 in the cytosol. Glutamate Decarboxylase (EC 4.1.1.15), encoded by WP_011108358.1.
- L-Glutamate + H2O + NAD+ <-> 2-Oxoglutarate + H+ + NADH + Ammonium in the cytosol. Glutamate dehydrogenase  NAD (EC 1.4.1.2, 1.4.1.3, 1.4.1.4), encoded by WP_011108072.1.
- L-Glutamate + H2O + NADP+ <-> 2-Oxoglutarate + H+ + NADPH + Ammonium in the cytosol. Glutamate dehydrogenase (NADP) (EC 1.4.1.13, 1.4.1.3, 1.4.1.4), encoded by WP_011108072.1.
- 2-Oxoglutarate + L-Glutamine + H+ + NADH -> 2 L-Glutamate + NAD+ in the cytosol. Glutamate synthase  NADH2 (EC 1.4.1.14), encoded by WP_011107318.1 or WP_011107809.1.
- 2-Oxoglutarate + L-Glutamine + H+ + NADPH -> 2 L-Glutamate + NADP+ in the cytosol. Glutamate synthase (NADPH) (EC 1.4.1.13), encoded by WP_008763133.1 or WP_011107809.1 or (WP_008763133.1 and WP_011107318.1).

Genes: WP_008765644.1, WP_011108358.1, WP_011108072.1, WP_008764459.1, WP_008765205.1, WP_008765632.1, WP_008762008.1, WP_008765045.1, WP_011107318.1, WP_011107809.1, WP_008763133.1